reduced_model_S20 (LewisLabUCSD/iCHO3K), a genome-scale metabolic model of an organism or community that the file does not name: subsystems with one or two reactions

METHIONINE METABOLISM
- H+ + h2o + o2 + l-methionine <=> ammonium + hydrogen peroxide + 4-methylthio-2-oxobutanoate in the cytosol. GAUGE-R00648, encoded by LOC100753207 or Znf692 or Il4i1.

PENTOSE AND GLUCURONATE INTERCONVERSIONS
- NADP+ + xylitol c5h12o5 => H+ + NADPH + aldehydo-d-xylose in the cytosol. xylitol reductase (EC 1.1.1.21, 1.1.1.307), encoded by Akr1b1 or Akr1b8.

GLYCAN AND GLYCOSAMINOGLYCAN METABOLISM
- 4 h2o + hyaluronan => 2 n-acetyl-d-glucosamine + 2 d-glucuronate in the lysosome. Hyaluronidase, encoded by Hyal4 or Hyal3 or Hyal2 or Hyal1.
- 4 h2o + hyaluronan => 2 n-acetyl-d-glucosamine + 2 d-glucuronate in the extracellular space. Hyaluronidase, extracellular, encoded by Hyal4 or Hyal3 or Hyal2 or Hyal1.

VITAMIN B2 METABOLISM
- h2o + fmn c17h19n4o9p => phosphate + riboflavin c17h20n4o6 in the cytosol. acid phosphatase (FMN) (EC 3.1.3.102, 3.1.3.2), encoded by Acp1.
- atp c10h12n5o13p3 + riboflavin c17h20n4o6 => H+ + adp c10h12n5o10p2 + fmn c17h19n4o9p in the cytosol. riboflavin kinase (EC 2.7.1.26), encoded by Rfk.

ASCORBATE AND ALDARATE METABOLISM
- NADPH + dehydroascorbate => NADP+ + l-ascorbate in the cytosol. dehydroascorbate reductase, encoded by Glrx or Glrx2 or Gsto1.
- 2 reduced glutathione + dehydroascorbate => oxidized glutathione + l-ascorbate in the cytosol. Glutathione dehydrogenase (dehydroascorbate reductase) (EC 1.8.5.1), encoded by Gsto1.

VITAMIN D METABOLISM
- H+ + o2 + NADPH + calciol; (+)-vitamin d3 => h2o + NADP+ + 25-hydroxyvitamin d3 in the cytosol. Vitamin D3 25-hydroxylase (EC 1.14.13.159), encoded by LOC100772751.
- H+ + o2 + NADPH + 25-hydroxyvitamin d3 => h2o + NADP+ + 1-alpha,25-dihydroxyvitamin d3 in the cytosol. 1-alpha hydroxylation of 25-hydroxy vitamin D, encoded by LOC100751280 or LOC100760414.

AMINO ACID DERIVATIVE
- o2 + 2 n-(omega)-hydroxyarginine <=> 2 l-citrulline + 2 nitric oxide in the cytosol. N-(omega)-Hydroxyarginine,NADPH:oxygen oxidoreductase (nitric-oxide-forming), encoded by LOC100752211 or LOC103158988 or LOC100773531.

CYSTEINE METABOLISM
- H+ + sulfite + mercaptopyruvate => pyruvate + hydroxidodioxidosulfidosulfate(1-) in the cytosol. 3-mercaptopyruvate sulfurtransferase, encoded by Mpst.

CYTOCHROME METABOLISM
- H+ + o2 + NADPH + hexadecanoate (n-c16:0) => h2o + NADP+ + omega hydroxy hexadecanoate (n-c16:0) in the cytosol. Fatty acid omega-hydroxylase (EC 1.14.13.), encoded by LOC100767149 or LOC100767921 or LOC100768211 or LOC100768783 or LOC100750743.
- H+ + o2 + NADPH + coumarin; 2h-1-benzopyran-2-one => h2o + NADP+ + umbelliferone; 7-hydroxy-2h-1-benzopyran-2-one in the cytosol. cytochrome P450 2A6, encoded by Cyp2a17 or LOC100772358.

FATTY ACID OXIDATION
- h2o + CoA + NAD+ + FAD + pentadecanoyl coenzyme a => acetyl-coa + H+ + NADH + FADH2 + c13:0 fatty acyl-coa in the mitochondrion. Beta oxidation of long chain fatty acid (odd chain), encoded by Acadvl and Hadha and Hadhb.